# Oxidative phosphorylation - Escherichia coli K-12 W3110
KEGG pathway ecj00190
Organism: Escherichia coli K-12 W3110 (Prokaryotes > Bacteria > Enterobacteria > Escherichia)
The steps and any description are KEGG's general ones. This genome's genes are matched to them by orthology.
Class: Metabolism > Energy metabolism

[Reactions]
Succinate + Quinone => Fumarate + Hydroquinone. Quinone + Succinate <=> Hydroquinone + Fumarate (R02164, EC 1.3.5.1). Catalysed by succinate dehydrogenase flavoprotein subunit: sdhA (JW0713); succinate dehydrogenase iron-sulfur subunit: sdhB (JW0714); succinate dehydrogenase cytochrome b subunit: sdhC (JW0711); succinate dehydrogenase membrane anchor subunit: sdhD (JW0712); succinate dehydrogenase flavoprotein subunit: frdA (JW4115); succinate dehydrogenase iron-sulfur subunit: frdB (JW4114); succinate dehydrogenase subunit C: frdC (JW4113); succinate dehydrogenase subunit D: frdD (JW4112).
Ubiquinone + NADH + H+ => Ubiquinol + NAD+. Ubiquinone + NADH + H+ + 4 H+ <=> Ubiquinol + NAD+ + 4 H+ (R11945, EC 7.1.1.2). Catalysed by NADH-quinone oxidoreductase subunit A: nuoA (JW2283); NADH-quinone oxidoreductase subunit B: nuoB (JW5875); NADH-quinone oxidoreductase subunit E: nuoE (JW2280); NADH-quinone oxidoreductase subunit F: nuoF (JW2279); NADH-quinone oxidoreductase subunit G: nuoG (JW2278); NADH-quinone oxidoreductase subunit H: nuoH (JW2277); NADH-quinone oxidoreductase subunit I: nuoI (JW2276); NADH-quinone oxidoreductase subunit J: nuoJ (JW2275); NADH-quinone oxidoreductase subunit K: nuoK (JW2274); NADH-quinone oxidoreductase subunit L: nuoL (JW2273); NADH-quinone oxidoreductase subunit M: nuoM (JW2272); NADH-quinone oxidoreductase subunit N: nuoN (JW2271); NADH-quinone oxidoreductase subunit C/D: nuoC (JW5375).

[Other genes on the map]
cyoE (JW0418): protoheme IX farnesyltransferase [K02257; EC 2.5.1.141]
cyoD (JW0419): cytochrome o ubiquinol oxidase subunit IV [K02300]
cyoC (JW0420): cytochrome o ubiquinol oxidase subunit III [K02299]
cyoB (JW0421): cytochrome o ubiquinol oxidase subunit I [K02298; EC 7.1.1.3]
cyoA (JW0422): cytochrome o ubiquinol oxidase subunit II [K02297; EC 7.1.1.3]
cydA (JW0722): cytochrome d terminal oxidase, subunit I [K00425; EC 7.1.1.7]
cydB (JW0723): cytochrome d terminal oxidase, subunit II [K00426; EC 7.1.1.7]
ybgT (JW0724): conserved hypothetical protein [K00424; EC 7.1.1.7]
appC (JW0960): cytochrome bd-II oxidase, subunit I [K00425; EC 7.1.1.7]
appB (JW0961): cytochrome bd-II oxidase, subunit II [K00426; EC 7.1.1.7]
ndh (JW1095): respiratory NADH dehydrogenase 2/cupric reductase [K03885; EC 1.6.5.9]
ppk (JW2486): polyphosphate kinase, component of RNA degradosome [K00937; EC 2.7.4.1]
atpC (JW3709): F1 sector of membrane-bound ATP synthase, epsilon subunit [K02114]
atpD (JW3710): F1 sector of membrane-bound ATP synthase, beta subunit [K02112; EC 7.1.2.2, 7.2.2.1]
atpG (JW3711): F1 sector of membrane-bound ATP synthase, gamma subunit [K02115]
atpA (JW3712): F1 sector of membrane-bound ATP synthase, alpha subunit [K02111; EC 7.1.2.2, 7.2.2.1]
atpH (JW3713): F1 sector of membrane-bound ATP synthase, delta subunit [K02113]
atpF (JW3714): F0 sector of membrane-bound ATP synthase, subunit b [K02109]
atpE (JW3715): F0 sector of membrane-bound ATP synthase, subunit c [K02110]
atpB (JW3716): F0 sector of membrane-bound ATP synthase, subunit a [K02108]
ppa (JW4185): inorganic pyrophosphatase [K01507; EC 3.6.1.1]

[Compounds on the reference map, across all species]
H2O; ATP; NAD+; NADH; Oxygen; ADP; Orthophosphate; Diphosphate; Succinate; H+; Fumarate; Triphosphate

[Modules complete in this genome]
Fumarate reductase, prokaryotes (M00150)
Cytochrome bd ubiquinol oxidase (M00153)
NADH:quinone oxidoreductase, prokaryotes (M00144)
Succinate dehydrogenase, prokaryotes (M00149)
Cytochrome o ubiquinol oxidase (M00417)
F-type ATPase, prokaryotes and chloroplasts (M00157)
